Penicillin and cephalosporin biosynthesis in Escherichia coli (strain SE11)
Subsystem of Path2Models BMID000000141156, a genome-scale metabolic model of Escherichia coli (strain SE11). It holds 2 reactions and 2 genes.
The model assigns no subsystems; reactions are grouped by the KEGG pathway of their KEGG reaction, so a group may be only a fragment of its pathway. Arrows are two-way because the pipeline did not curate directions.

1. Penicillin amidohydrolase (MNXR56509_i), EC 3.5.1.11
   H2O + penicillin <=> 6-aminopenicillanic acid zwitterion + fatty acid anion  (intracellular)
   Genes: ECSE_4616

2. Penicillin hydrolase (MNXR60099_i), EC 3.5.2.6
   H2O + penicillin <=> penicilloic acid  (intracellular)
   Genes: ECSE_4452